# Cardiolipin Biosynthesis CL(14:0/i-15:0/i-19:0/i-21:0) (SMP0277928)

Organism: Mus musculus
Category: Metabolite Pathway / Metabolic

## Summary
Cardiolipin (CL) is an important component of the inner mitochondrial membrane where it constitutes about 20% of the total lipid composition. It is essential for the optimal function of numerous enzymes that are involved in mitochondrial energy metabolism (Wikipedia). Cardiolipin biosynthesis occurs mainly in the mitochondria, but there also exists an alternative synthesis route for CDP-diacylglycerol that takes place in the endoplasmic reticulum. This second route may supplement this pathway. All membrane-localized enzymes are coloured dark green in the image. First, dihydroxyacetone phosphate (or glycerone phosphate) from glycolysis is used by the cytosolic enzyme glycerol-3-phosphate dehydrogenase [NAD(+)] to synthesize sn-glycerol 3-phosphate. Second, the mitochondrial outer membrane enzyme glycerol-3-phosphate acyltransferase esterifies an acyl-group to the sn-1 position of sn-glycerol 3-phosphate to form 1-acyl-sn-glycerol 3-phosphate (lysophosphatidic acid or LPA). Third, the enzyme 1-acyl-sn-glycerol-3-phosphate acyltransferase converts LPA into phosphatidic acid (PA or 1,2-diacyl-sn-glycerol 3-phosphate) by esterifying an acyl-group to the sn-2 position of the glycerol backbone. PA is then transferred to the inner mitochondrial membrane to continue cardiolipin synthesis. Fourth, magnesium-dependent phosphatidate cytidylyltransferase catalyzes the conversion of PA into CDP-diacylglycerol. Fifth, CDP-diacylglycerol--glycerol-3-phosphate 3-phosphatidyltransferase synthesizes phosphatidylglycerophosphate (PGP). Sixth, phosphatidylglycerophosphatase and protein-tyrosine phosphatase dephosphorylates PGP to form phosphatidylglycerol (PG). Last, cardiolipin synthase catalyzes the synthesis of cardiolipin by transferring a phosphatidyl group from a second CDP-diacylglycerol to PG. It requires a divalent metal cation cofactor.

## Reactions among these elements
1. Dihydroxyacetone phosphate + NADH => Glycerol 3-phosphate + NAD; catalysed by Glycerol-3-phosphate dehydrogenase [NAD(+)], cytoplasmic (Gpd1)
2. Tetradecanoyl-CoA  + Glycerol 3-phosphate => Coenzyme A + LysoPA(14:0/0:0); catalysed by Glycerol-3-phosphate acyltransferase (Gpam), glycerol-3-phosphate acyltransferase

## Proteins
Glycerol-3-phosphate dehydrogenase [NAD(+)], cytoplasmic (Gpd1, P13707); Glycerol-3-phosphate dehydrogenase [NAD(+)], cytoplasmic (Gpd1, Q5DTS5); 1-Acyl-sn-glycerol-3-phosphate acyltransferase epsilon (Agpat5, Q9D1E8); 1-acyl-sn-glycerol-3-phosphate acyltransferase epsilon (Agpat5, Q8CGN6); Phosphatidate cytidylyltransferase 2 (Cds2, Q99L43); Phosphatidate cytidylyltransferase 2 (Cds2, Q6NSU1); CDP-diacylglycerol--glycerol-3-phosphate 3-phosphatidyltransferase, mitochondrial (Pgs1, Q8BHF7); CDP-diacylglycerol--glycerol-3-phosphate 3-phosphatidyltransferase, mitochondrial (Pgs1, Q8R4R7); Phosphatidylglycerophosphatase and protein-tyrosine phosphatase 1 (Ptpmt1, Q66GT5); Phosphatidylglycerophosphatase and protein-tyrosine phosphatase 1 (Ptpmt1, Q9D622); Glycerol-3-phosphate acyltransferase; Cardiolipin synthase

## Genes in the diagram
Gpam, Crls1

## Metabolites
CDP-DG(i-19:0/i-21:0); Coenzyme A; Cytidine monophosphate; Cytidine triphosphate; Dihydroxyacetone phosphate; Glycerol 3-phosphate; Hydrogen Ion; Isopentadecanoyl-CoA; LysoPA(14:0/0:0); NAD; NADH; PA(14:0/i-15:0); PG(16:0/16:0); Phosphate; Pyrophosphate; Tetradecanoyl-CoA ; Water

## References
PMID 3027100, PMID 3755721, PMID 3015943, PMID 1721057, PMID 16682971, PMID 16141072